# Fluorobenzoate degradation - Serratia sp. SCBI
KEGG pathway sers00364
Organism: Serratia sp. SCBI (Prokaryotes > Bacteria > Enterobacteria > Serratia)
Derived from the reference map by orthology, which does not show that the pathway is active here.
Only part of this genome's gene assignments is listed here.
Class: Metabolism > Xenobiotics biodegradation and metabolism

Reactions
  5-Fluoromuconolactone => 2-Maleylacetate. 5-Fluoromuconolactone + H2O <=> 2-Maleylacetate + Hydrofluoric acid (R08120, EC 3.1.1.45). Catalysed by carboxymethylenebutenolidase: SERRSCBI_01080.
  4-Fluoromuconolactone => 2-Maleylacetate. 4-Fluoromuconolactone + H2O <=> 2-Maleylacetate + Hydrofluoric acid (R08121, EC 3.1.1.45). Catalysed by carboxymethylenebutenolidase: SERRSCBI_01080.
